Pathway: Pinene, camphor and geraniol degradation - Erythrobacter sp. 3-20A1M
KEGG pathway eryz00907
Organism: Erythrobacter sp. 3-20A1M (Prokaryotes > Bacteria > Alphaproteobacteria > Erythrobacter)
The steps and any description are KEGG's general ones. This genome's genes are matched to them by orthology.
Only part of this genome's gene assignments is listed here.
Class: Metabolism > Metabolism of terpenoids and polyketides

[Reactions]
  7-Methyl-3-oxo-6-octenoyl-CoA => 5-Methylhex-4-enoyl-CoA. 7-Methyl-3-oxo-6-octenoyl-CoA + CoA <=> 5-Methylhex-4-enoyl-CoA + Acetyl-CoA (R08091, EC 2.3.1.16). Catalysed by acetyl-CoA acyltransferase: F7D01_03260, F7D01_05825.
  5-Methyl-3-oxo-4-hexenoyl-CoA => 3-Methylcrotonyl-CoA. 5-Methyl-3-oxo-4-hexenoyl-CoA + CoA <=> 3-Methylcrotonyl-CoA + Acetyl-CoA (R08095, EC 2.3.1.16). Catalysed by acetyl-CoA acyltransferase: F7D01_03260, F7D01_05825.
